bin93.mdl (vicru93/Community-scale-metabolic-modelling-in-AD): Lysine biosynthesis
Organism: an organism or community that the file does not name
14 reactions and 21 genes.
The model file names no subsystems; reactions are grouped by the subsystem or pathway that their identifiers have in BiGG, VMH, KEGG or MetaCyc, so a group may be only a fragment of its pathway.

1. L-aspartate-4-semialdehyde hydro-lyase [adding pyruvate and cyclizing; (2S,4S)-4-hydroxy-2,3,4,5-tetrahydrodipicolinate-forming] (rxn40037_c0), EC 4.3.3.7
   Pyruvate + L-Aspartate4-semialdehyde => H2O + H+ + (2S,4S)-4-Hydroxy-2,3,4,5-tetrahydrodipicolinate  (cytosol)
   Genes: bin93.fa_assembly.RAST.CDS.565_mRNA and bin93.fa_assembly.RAST.CDS.575 and bin93.fa_assembly.RAST.CDS.307 and bin93.fa_assembly.RAST.CDS.307_mRNA and bin93.fa_assembly.RAST.CDS.565 and bin93.fa_assembly.RAST.CDS.575_mRNA

2. 2,3,4,5-tetrahydrodipicolinate:NADP+ 4-oxidoreductase (rxn39452_c0)
   H2O + NADP + tetrahydrodipicolinate <=> NADPH + H+ + (2S,4S)-4-Hydroxy-2,3,4,5-tetrahydrodipicolinate  (cytosol)
   Genes: bin93.fa_assembly.RAST.CDS.859_mRNA and bin93.fa_assembly.RAST.CDS.859

3. 2,3,4,5-tetrahydrodipicolinate:NAD+ 4-oxidoreductase (rxn39451_c0), EC 1.17.1.8
   H2O + NAD + tetrahydrodipicolinate <=> NADH + H+ + (2S,4S)-4-Hydroxy-2,3,4,5-tetrahydrodipicolinate  (cytosol)
   Genes: bin93.fa_assembly.RAST.CDS.859_mRNA and bin93.fa_assembly.RAST.CDS.859

4. LL-2,6-Diaminoheptanedioate 2-epimerase (rxn01974_c0), EC 5.1.1.7
   LL-2,6-Diaminopimelate <=> meso-2,6-Diaminopimelate  (cytosol)
   Genes: bin93.fa_assembly.RAST.CDS.1174_mRNA and bin93.fa_assembly.RAST.CDS.1174

5. UDP-N-acetylmuramoyl-L-alanyl-D-glutamate:(L)-meso-2,6-diaminoheptanedioate gamma-ligase (ADP-forming) (rxn02011_c0), EC 6.3.2.13
   ATP + meso-2,6-Diaminopimelate + UDP-N-acetylmuramoyl-L-alanyl-D-glutamate => ADP + Phosphate + H+ + UDP-N-acetylmuramoyl-L-alanyl-D-gamma-glutamyl-meso-2-6-diaminopimelate  (cytosol)
   Genes: bin93.fa_assembly.RAST.CDS.1325_mRNA and bin93.fa_assembly.RAST.CDS.1325

6. UDP-N-acetylmuramoyl-L-alanyl-D-glutamyl-meso-2,6-diaminoheptanedioate:D-alanyl-D-alanine ligase(ADP-forming) (rxn03164_c0), EC 6.3.2.10, 6.3.2.15
   ATP + Ala-Ala + UDP-N-acetylmuramoyl-L-alanyl-D-gamma-glutamyl-meso-2-6-diaminopimelate => ADP + Phosphate + H+ + UDP-N-acetylmuramoyl-L-alanyl-D-glutamyl-6-carboxy-L-lysyl-D-alanyl- D-alanine  (cytosol)
   Genes: bin93.fa_assembly.RAST.CDS.732_mRNA and bin93.fa_assembly.RAST.CDS.1445 and bin93.fa_assembly.RAST.CDS.732

7. meso-2,6-diaminoheptanedioate:NADP+ oxidoreductase (deaminating) (rxn01991_c0), EC 1.4.1.16
   H2O + NADP + meso-2,6-Diaminopimelate <=> NADPH + NH3 + H+ + L-2-Amino-6-oxopimelate  (cytosol)
   Genes: bin93.fa_assembly.RAST.CDS.1241 and bin93.fa_assembly.RAST.CDS.1241_mRNA

8. rxn03012 (rxn03012_c0), EC 3.5.99.-
   L-2-Amino-6-oxopimelate => H2O + H+ + tetrahydrodipicolinate  (cytosol)

9. 2,3,4,5-Tetrahydrodipicolinate:NADP+ oxidoreductase (rxn02929_c0), EC 1.3.1.26
   NADP + tetrahydrodipicolinate <=> NADPH + H+ + Dihydrodipicolinate  (cytosol)
   Genes: bin93.fa_assembly.RAST.CDS.859_mRNA and bin93.fa_assembly.RAST.CDS.859

10. Acetyl-CoA:L-2,3,4,5-tetrahydrodipicolinate N2-acetyltransferase (rxn03030_c0), EC 2.3.1.89
   H2O + Acetyl-CoA + tetrahydrodipicolinate => CoA + L-2-Acetamido-6-oxopimelate  (cytosol)

11. Acetyl-L,L-diaminopimelate aminotransferase (rxn03086_c0), EC 2.6.1.-
   L-2-Acetamido-6-oxopimelate + L-Glutamate => N-acetyl-LL-2,6-diaminopimelate + 2-Oxoglutarate  (cytosol)

12. LL-2,6-diaminoheptanedioate:2-oxoglutarate aminotransferase (rxn07441_c0), EC 2.6.1.83
   2-Oxoglutarate + LL-2,6-Diaminopimelate => H2O + L-Glutamate + H+ + tetrahydrodipicolinate  (cytosol)
   Genes: bin93.fa_assembly.RAST.CDS.1175 and bin93.fa_assembly.RAST.CDS.1175_mRNA

13. N6-Acetyl-LL-2,6-diaminoheptanedioate amidohydrolase (rxn01972_c0), EC 3.5.1.47
   H2O + N-acetyl-LL-2,6-diaminopimelate => Acetate + LL-2,6-Diaminopimelate  (cytosol)

14. meso-2,6-diaminoheptanedioate carboxy-lyase (L-lysine-forming) (rxn00313_c0), EC 4.1.1.20
   H+ + meso-2,6-Diaminopimelate => CO2 + L-Lysine  (cytosol)
   Genes: bin93.fa_assembly.RAST.CDS.2041 and bin93.fa_assembly.RAST.CDS.2041_mRNA